Nicotinate and nicotinamide metabolism in Acidovorax sp. KKS102
Subsystem of Path2Models BMID000000142105, a genome-scale metabolic model of Acidovorax sp. KKS102. It holds 16 reactions and 17 genes.
The model assigns no subsystems; reactions are grouped by the KEGG pathway of their KEGG reaction, so a group may be only a fragment of its pathway. Arrows are two-way because the pipeline did not curate directions.

- fumarate(2-) ⇌ maleate(2-) in the intracellular. Maleate cis-trans-isomerase (EC 5.2.1.1), encoded by C380_17095.
- H(+) + hydrogen peroxide + Iminoaspartate ⇌ dioxygen + L-aspartate(1-) in the intracellular. L-aspartate:oxygen oxidoreductase (EC 1.4.3.16), encoded by C380_18950.
- H(+) + H(+) + Iminoaspartate + NADPH ⇌ L-aspartate(1-) + NADP(+) in the intracellular. L-aspartate:NADP+ oxidoreductase (deaminating) (EC 1.4.1.21), encoded by C380_18950.
- H(+) + H(+) + NADH(2-) + Iminoaspartate ⇌ L-aspartate(1-) + NAD(+) in the intracellular. L-aspartate:NAD+ oxidoreductase (deaminating) (EC 1.4.1.21), encoded by C380_18950.
- H2O + ATP + deamido-NAD(2-) + L-glutamine zwitterion ⇌ H(+) + diphosphate(3-) + AMP + NAD(+) + L-glutamate in the intracellular. Deamido-NAD+:L-glutamine amido-ligase (AMP-forming) (EC 6.3.1.5, 6.3.5.1), encoded by C380_04170 or C380_09625 or C380_05745.
- H(+) + diphosphate(3-) + AMP + NAD(+) ⇌ NH4(+) + ATP + deamido-NAD(2-) in the intracellular. deamido-NAD+:ammonia ligase (AMP-forming) (EC 6.3.1.5, 6.3.5.1), encoded by C380_05745 or C380_04170 or C380_09625.
- H(+) + nicotinate beta-D-ribonucleotide + ATP ⇌ diphosphate(3-) + deamido-NAD(2-) in the intracellular. ATP:nicotinamide-nucleotide adenylyltransferase (EC 2.7.7.1, 2.7.7.18), encoded by C380_04165.
- 2 H(+) + 5-phosphoribosyl diphosphate + quinolinate(2-) ⇌ diphosphate(3-) + CO(2) + nicotinate beta-D-ribonucleotide in the intracellular. Nicotinate-nucleotide:pyrophosphate phosphoribosyltransferase (carboxylating) (EC 2.4.2.19), encoded by C380_19015.
- nicotinate beta-D-ribonucleotide + H2O ⇌ beta-D-ribosylnicotinate + phosphate in the intracellular. Nicotinate D-ribonucleotide phosphohydrolase (EC 3.1.3.5), encoded by C380_08340 or C380_09030 or C380_20005.
- H(+) + nicotinate + 5-phosphoribosyl diphosphate ⇌ diphosphate(3-) + nicotinate beta-D-ribonucleotide in the intracellular. Nicotinate D-ribonucleotide:diphosphate phosphoribosyltransferase (EC 2.4.2.11), encoded by C380_04175 or C380_13725.
- H(+) + ATP + beta-nicotinamide D-ribonucleotide ⇌ diphosphate(3-) + NAD(+) in the intracellular. ATP:nicotinamide-nucleotide adenylyltransferase (EC 2.7.7.1, 2.7.7.18), encoded by C380_04165.
- H(+) + NADP(+) + ADP ⇌ ATP + NAD(+) in the intracellular. ATP:NAD+ 2'-phosphotransferase (EC 2.7.1.23), encoded by C380_04920 or C380_22585 or C380_22590.
- NADPH + NAD(+) ⇌ NADH(2-) + NADP(+) in the intracellular. NADPH:NAD+ oxidoreductase (EC 1.6.1.1, 1.6.1.2), encoded by C380_22585 or C380_22590 or C380_04920.
- Iminoaspartate + glycerone phosphate ⇌ 2 H2O + quinolinate(2-) + phosphate in the intracellular. glycerone phosphate:iminosuccinate alkyltransferase (cyclizing) (EC 2.5.1.72), encoded by C380_19010.
- H2O + beta-nicotinamide D-ribonucleotide ⇌ beta-nicotinamide D-riboside + phosphate in the intracellular. Nicotinamide ribonucleotide phosphohydrolase (EC 3.1.3.5), encoded by C380_08340 or C380_09030 or C380_20005.
- H2O + N-formylmaleamate ⇌ H(+) + formate + maleamate in the intracellular. N-formylmaleamic acid amidohydrolase (EC 3.5.1.106), encoded by C380_17100.

Genes: C380_17095, C380_18950, C380_19010, C380_19015, C380_08340, C380_09030, C380_20005, C380_04165, C380_04170, C380_09625, C380_05745, C380_04175, C380_13725, C380_04920, C380_22585, C380_22590, C380_17100